AGORA2 Bifidobacterium longum infantis 157F NC: Vitamin B6 metabolism
Organism: Bifidobacterium longum infantis 157F NC
9 reactions and 8 genes.

1. Erythrose 4-phosphate dehydrogenase, EC 1.2.1.72
   D-Erythrose 4-phosphate + Water + Nicotinamide adenine dinucleotide <=> 4-Phospho-D-erythronate + 2 proton + Nicotinamide adenine dinucleotide - reduced  (cytosol)
   Genes: 565040.3.1312.peg

2. Erythronate 4-phosphate (4per) dehydrogenase, EC 1.1.1.290
   4-Phospho-D-erythronate + Nicotinamide adenine dinucleotide <=> proton + Nicotinamide adenine dinucleotide - reduced + 2-Oxo-3-hydroxy-4-phosphobutanoate  (cytosol)
   Genes: 565040.3.1366_4.peg

3. O-Phospho-4-hydroxy-L-threonine:2-oxoglutarate aminotransferase, EC 2.6.1.52
   L-glutamate + 2-Oxo-3-hydroxy-4-phosphobutanoate <=> 2-Oxoglutarate + O-Phospho-4-hydroxy-L-threonine  (cytosol)
   Genes: 565040.3.1711.peg

4. 4-Hydroxy-L-threonine synthase, EC 4.2.3.1
   Water + O-Phospho-4-hydroxy-L-threonine => 4-Hydroxy-L-threonine + hydrogenphosphate  (cytosol)
   Genes: 565040.3.peg.620

5. Pyridoxine biosynthesis glutamine amidotransferase, EC 2.4.2.-
   Glyceraldehyde 3-phosphate + L-glutamine + D-ribulose 5-phosphate(2-) => L-glutamate + 3 Water + proton + hydrogenphosphate + Pyridoxal 5-phosphate  (cytosol)
   Genes: 565040.3.peg.498 and 565040.3.peg.499

6. Pyridoxamine Kinase, EC 2.7.1.35
   ATP + Pyridoxamine => ADP + proton + Pyridoxamine 5-phosphate  (cytosol)
   Genes: 565040.3.peg.734

7. Pyridoxine Kinase, EC 2.7.1.35
   ATP + Pyridoxine => ADP + proton + Pyridoxine 5-phosphate  (cytosol)
   Genes: 565040.3.peg.734

8. r0389i
   O2 + Pyridoxine => Hydrogen peroxide + Pyridoxal  (cytosol)

9. Pyridoxal Kinase, EC 2.7.1.35
   ATP + Pyridoxal => ADP + proton + Pyridoxal 5-phosphate  (cytosol)
   Genes: 565040.3.734_11.peg

Genes: 565040.3.peg.620, 565040.3.1312.peg, 565040.3.1711.peg, 565040.3.1366_4.peg, 565040.3.peg.498, 565040.3.peg.499, 565040.3.peg.734, 565040.3.734_11.peg